EMBL GEMs Lactobacillus helveticus CAUH18: Murein Biosynthesis
Organism: Lactobacillus helveticus CAUH18
3 reactions and 4 genes.
The model file names no subsystems; reactions are grouped by the subsystem or pathway that their identifiers have in BiGG, VMH, KEGG or MetaCyc, so a group may be only a fragment of its pathway.

reaction | equation | compartment | EC | gene rule | PMID
Murein polymerizing transglycosylase | 2 Undecaprenyl-diphospho-N-acetylmuramoyl-(N-acetylglucosamine)-L-ala-D-glu-meso-2,6-diaminopimeloyl-D-ala-D-ala [cytosol] => 2 H+ [cytosol] + 2 Undecaprenyl diphosphate [cytosol] + Two linked disacharide pentapeptide murein units (uncrosslinked, middle of chain) [periplasm] | several | - | WP_023061422.1 or WP_054607450.1 | -
Murein crosslinking transpeptidase 1A:(A2pm->D-ala) (periplasm) | Two linked disacharide pentapeptide murein units (uncrosslinked, middle of chain) => D-Alanine + Two disacharide linked murein units, pentapeptide crosslinked tetrapeptide (A2pm->D-ala) (middle of chain) | periplasm | - | WP_054607261.1 | -
Murein D,D-carboxypeptidase (murein5px4p) (periplasm) | H2O + Two disacharide linked murein units, pentapeptide crosslinked tetrapeptide (A2pm->D-ala) (middle of chain) => D-Alanine + Two disacharide linked murein units, tetrapeptide corsslinked tetrapeptide (A2pm->D-ala) (middle of chain) | periplasm | 3.4.16.4 | WP_041809346.1 | -